S-methyl-5-thio-alpha-D-ribose 1-phosphate degradation I in an organism that the file does not name
Subsystem of halo_metacycmodel_100 (Halo-GEM), a genome-scale metabolic model of an organism that the file does not name. It holds 6 reactions and 5 genes.

1. 5-methylthioribose-1-phosphate isomerase (5.3.1.23-RXN), EC 5.3.1.23
   S-methyl-5-thio-alpha-D-ribose 1-phosphate => 5-(methylsulfanyl)-ribulose 1-phosphate  (system)
   Genes: TD01GL003302

2. 2,3-diketo-5-methylthio-1-phosphopentane enolase;2,3-diketo-5-methylthiopentyl-1-phosphate enolase (R82-RXN), EC 5.3.2.5
   5-(methylsulfanyl)-2,3-dioxopentyl 1-phosphate => 2-hydroxy-5-(methylsulfanyl)-3-oxopent-1-enyl 1-phosphate + H+  (system)
   Genes: TD01GL003304

3. 2-hydroxy-3-keto-5-methylthio-phosphopentene phosphatase;2-hydroxy-3-keto-5-methylthiopentenyl-1- phosphate phosphatase (R83-RXN), EC 3.1.3.87
   2-hydroxy-5-(methylsulfanyl)-3-oxopent-1-enyl 1-phosphate + H2O => 1,2-dihydroxy-5-(methylsulfanyl)pent-1-en-3-one + phosphate  (system)
   Genes: TD01GL003304

4. acireductone dioxygenase [iron(II)-requiring];1,2-dihydroxy-5-(methylthio)pent-1-en-3-one:oxygen oxidoreductase (formate-forming) (R147-RXN), EC 1.13.11.54
   1,2-dihydroxy-5-(methylsulfanyl)pent-1-en-3-one + oxygen => 4-(methylsulfanyl)-2-oxobutanoate + formate + H+  (system)
   Genes: TD01GL003305

5. 2-oxo-4-methylthiobutanoate-glutamine aminotransferase;2-oxo-4-methylthiobutanoate aminotransferase (RXN-15650)
   4-(methylsulfanyl)-2-oxobutanoate + L-glutamine <=> 2-oxoglutaramate + L-methionine  (system)
   Genes: TD01GL001625

6. 2-oxoglutaramate amidase;2-oxoglutaramate omega-amidase;2-ketoglutaramate amidase (RXN-13072), EC 3.5.1.111
   2-oxoglutaramate + H2O => 2-oxoglutarate + ammonium  (system)
   Genes: TD01GL001762
   Evidence: PMID 21288482

Genes: TD01GL001625, TD01GL003302, TD01GL001762, TD01GL003304, TD01GL003305